Saccharomyces cerevisiae S288c (NBISweden/workshop_omics_integration): Glycerolipid Metabolism
Organism: Saccharomyces cerevisiae S288C
12 reactions and 18 genes.

- D-Glyceraldehyde + H+ + NADPH => Glycerol + NADP+ in the cytosol. Alcohol dehydrogenase  glycerol  NADP (EC 1.1.1.2, 1.1.1.21, 1.1.1.372), encoded by GRE3 [YHR104W] or YPR1 [YDR368W].
- Glycerol + NADP+ => Dihydroxyacetone + H+ + NADPH in the cytosol. Glycerol dehydrogenase  NADP dependent (EC 1.1.1.156), encoded by GCY1 [YOR120W].
- ATP + Dihydroxyacetone => ADP + Dihydroxyacetone phosphate + H+ in the cytosol. Dihydroxyacetone kinase (EC 2.7.1.29), encoded by DAK1 [YML070W] or DAK2 [YFL053W].
- Dihydroxyacetone phosphate + H+ + NADH => Glycerol 3-phosphate + NAD+ in the cytosol. Glycerol 3 phosphate dehydrogenase  NAD (EC 1.1.1.8, 1.1.1.94), encoded by GPD1 [YDL022W].
- Glycerol 3-phosphate + H2O => Glycerol + Phosphate in the cytosol. Glycerol-3-phosphatase (EC 3.1.3.2, 3.1.3.21), encoded by GPP2 [YER062C] or GPP1 [YIL053W].
- ATP + Glycerol => ADP + Glycerol 3-phosphate + H+ in the cytosol. Glycerol kinase (EC 2.7.1.30), encoded by GUT1 [YHL032C].
- Sn-Glycero-3-phosphocholine + H2O => Choline + Glycerol 3-phosphate + H+ in the cytosol. Glycerophosphodiester phosphodiesterase (Glycerophosphocholine) (EC 3.1.4.2, 3.1.4.46), encoded by GDE1 [YPL110C].
- Dihydroxyacetone phosphate + H+ + NADH => Glycerol 3-phosphate + NAD+ in the mitochondria. Glycerol 3 phosphate dehydrogenase  NAD   mitochondrial (EC 1.1.1.8, 1.1.1.94), encoded by GPD2 [YOL059W].
- FAD + Glycerol 3-phosphate => Dihydroxyacetone phosphate + FADH2 in the mitochondria. Glycerol 3 phosphate dehydrogenase  FAD   mitochondrial (EC 1.1.5.3, 1.1.99.5), encoded by GUT2 [YIL155C].
- 1 2 Diacylglycerol yeast specific + Phosphatidylcholine yeast specific => 1 Acyl sn glycerol 3 phosphocholine yeast specific + Triglyceride yeast specific in the cytosol. Phosphatidylcholine diacylglycerol acyltransferase, encoded by LRO1 [YNR008W].
- H2O + 0.01 Triglyceride yeast specific => 0.01 1 2 Diacylglycerol yeast specific + 0.02 Decanoate (n-C10:0) + 0.06 Dodecanoate (n-C12:0) + H+ + 0.27 Hexadecanoate (n-C16:0) + 0.17 Hexadecenoate (n-C16:1) + 0.05 Octadecanoate (n-C18:0) + 0.24 Octadecenoate (n-C18:1) + 0.09 Octadecadienoate n C182 + 0.1 Tetradecanoate (n-C14:0) in the cytosol. Triacylglycerol lipase  yeast specific, encoded by TGL2 [YDR058C] or TGL3 [YMR313C].
- 0.01 1 2 Diacylglycerol yeast specific + 0.02 Decanoyl-CoA (n-C10:0CoA) + 0.06 Dodecanoyl-CoA (n-C12:0CoA) + 0.17 Hexadecenoyl-CoA (n-C16:1CoA) + 0.09 Octadecynoyl CoA n C182CoA + 0.24 Octadecenoyl-CoA (n-C18:1CoA) + 0.27 Palmitoyl-CoA (n-C16:0CoA) + 0.05 Stearoyl-CoA (n-C18:0CoA) + 0.1 Tetradecanoyl-CoA (n-C14:0CoA) => CoA + 0.01 Triglyceride yeast specific in the cytosol. Triglycerol synthesis, encoded by ARE1 [YCR048W] or DGA1 [YOR245C] or ARE2 [YNR019W].